One subsystem of 1263001.0 (lanl/friendlyNets), a genome-scale metabolic model of Firmicutes bacterium CAG:114: 20 reactions and 18 genes.
The model file names no subsystems; reactions are grouped by the subsystem or pathway that their identifiers have in BiGG, VMH, KEGG or MetaCyc, so a group may be only a fragment of its pathway.

- 2-Oxoglutarate + N-Acetylornithine <=> 2-Acetamido-5-oxopentanoate + L-Glutamate in the cytosol. N2-Acetyl-L-ornithine:2-oxoglutarate aminotransferase (EC 2.6.1.11), encoded by CCY27635.1.
- L-Glutamate + ATP => L-Glutamyl 5-phosphate + ADP in the cytosol. ATP:L-glutamate 5-phosphotransferase (EC 2.7.2.11), encoded by CCY28261.1.
- NADPH + H+ + L-Glutamyl 5-phosphate => L-Glutamate5-semialdehyde + NADP + Phosphate in the cytosol. L-glutamate-5-semialdehyde:NADP+ 5-oxidoreductase (phosphorylating) (EC 1.2.1.41), encoded by CCY28260.1.
- L-Glutamate5-semialdehyde => H2O + H+ + 1-Pyrroline-5-carboxylate in the cytosol. L-glutamate 5-semialdehyde dehydratase (spontaneous), no gene assigned.
- NADP + L-Proline <=> 1-Pyrroline-5-carboxylate + NADPH + 2 H+ in the cytosol. L-Proline:NADP+ 5-oxidoreductase (EC 1.5.1.2), encoded by CCY26048.1.
- NAD + L-Proline <=> NADH + 2 H+ + 1-Pyrroline-5-carboxylate in the cytosol. L-Proline:NAD+ 5-oxidoreductase (EC 1.5.1.2), encoded by CCY26048.1.
- Acetyl-CoA + L-Glutamate => N-Acetyl-L-glutamate + CoA + H+ in the cytosol. Acetyl-CoA:L-glutamate N-acetyltransferase (EC 2.3.1.1), encoded by CCY25901.1 or CCY25734.1 or CCY26965.1 or CCY26465.1 or CCY25961.1 or CCY27631.1.
- N-Acetylornithine + L-Glutamate <=> Ornithine + N-Acetyl-L-glutamate in the cytosol. N2-Acetyl-L-ornithine:L-glutamate N-acetyltransferase (EC 2.3.1.35), encoded by CCY27631.1.
- Ornithine + H+ => Putrescine + CO2 in the cytosol. L-ornithine carboxy-lyase (putrescine-forming) (EC 4.1.1.17), encoded by CCY28562.1.
- 2-Oxoglutarate + Putrescine <=> 4-Aminobutanal + L-Glutamate in the cytosol. putrescine:2-oxoglutarate aminotransferase (EC 2.6.1.29, 2.6.1.82), encoded by CCY26185.1.
- H2O + NADP + 4-Aminobutanal => NADPH + 2 H+ + GABA in the cytosol. 4-Aminobutyraldehyde:NAD+ oxidoreductase (EC 1.2.1.3), encoded by CCY26890.1 or CCY25665.1.
- H2O + NAD + 4-Aminobutanal => NADH + 2 H+ + GABA in the cytosol. 4-aminobutanal:NAD+ 1-oxidoreductase (EC 1.2.1.-, 1.2.1.19, 1.2.1.3), encoded by CCY26890.1 or CCY25665.1.
- NADPH + H+ + Putrescine + L-Aspartate4-semialdehyde => H2O + NADP + (2S)-2-amino-5-[(3-aminopropyl)amino]pentanoate in the cytosol. carboxyspermidine:NADP+ oxidoreductase (EC 1.5.1.-, 1.5.1.43), no gene assigned.
- (2S)-2-amino-5-[(3-aminopropyl)amino]pentanoate + H+ => CO2 + Spermidine in the cytosol. carboxyspermidine carboxy-lyase (spermidine-forming) (EC 4.1.1.-, 4.1.1.96), no gene assigned.
- H2O + N-Acetylornithine <=> Acetate + Ornithine in the cytosol. N2-Acetyl-L-ornithine amidohydrolase (EC 3.5.1.14, 3.5.1.16), encoded by CCY27770.1.
- N-Acetyl-L-citrulline + H2O <=> Acetate + Citrulline in the cytosol. N-acetyl-L-citrulline amidohydrolase (EC 3.5.1.16), encoded by CCY27770.1.
- Ornithine + Carbamoylphosphate => Phosphate + H+ + Citrulline in the cytosol. Carbamoyl-phosphate:L-ornithine carbamoyltransferase (EC 2.1.3.3), encoded by CCY27636.1.
- ATP + N-Acetyl-L-glutamate <=> n-acetylglutamyl-phosphate + ADP in the cytosol. ATP:N-acetyl-L-glutamate 5-phosphotransferase (EC 2.7.2.8), encoded by CCY27243.1.
- NADPH + H+ + n-acetylglutamyl-phosphate => NADP + Phosphate + 2-Acetamido-5-oxopentanoate in the cytosol. N-acetyl-L-glutamate-5-semialdehyde:NADP+ 5-oxidoreductase (phosphrylating) (EC 1.2.1.38), encoded by CCY27630.1.
- L-Arginine + H+ => Agmatine + CO2 in the cytosol. L-arginine carboxy-lyase (agmatine-forming) (EC 4.1.1.19), encoded by CCY28562.1.

Genes: CCY28261.1, CCY25901.1, CCY25734.1, CCY26965.1, CCY26465.1, CCY25961.1, CCY27631.1, CCY28562.1, CCY27635.1, CCY26185.1, CCY27243.1, CCY26048.1, CCY27770.1, CCY26890.1, CCY25665.1, CCY28260.1, CCY27630.1, CCY27636.1

Subsystem: Arginine and proline metabolism